One subsystem of filtered-Reactions.tbl (DriesClose/Validation-PaRMMoSaHN), a genome-scale metabolic model of an organism or community that the file does not name: 7 reactions and 8 genes.

- L-Glutamate <=> D-Glutamate in the cytosol. glutamate racemase (EC 5.1.1.3), encoded by HFBJIN_18510.
- ATP + D-Glutamate + UDP-N-acetylmuramoyl-L-alanine => Phosphate + H+ + ADP + UDP-N-acetylmuramoyl-L-alanyl-D-glutamate in the cytosol. UDP-N-acetylmuramoyl-L-alanine:D-glutamate ligase(ADP-forming) (EC 6.3.2.9), encoded by HFBJIN_00660.
- ATP + L-Lysine + UDP-N-acetylmuramoyl-L-alanyl-D-glutamate => Phosphate + H+ + ADP + UDP-N-acetylmuramoyl-L-alanyl-D-glutamyl-L-lysine in the cytosol. UDP-N-acetylmuramoyl-L-alanyl-D-glutamate:L-lysine gamma-ligase (ADP-forming) (EC 6.3.2.7), encoded by HFBJIN_07295 or HFBJIN_08550.
- Phosphoenolpyruvate + UDP-N-acetylglucosamine => Phosphate + UDP-N-acetylglucosamine enolpyruvate in the cytosol. Phosphoenolpyruvate:UDP-N-acetyl-D-glucosamine 1-carboxyvinyl-transferase (EC 2.5.1.7), encoded by HFBJIN_02390 or HFBJIN_26170.
- H+ + NADH + UDP-N-acetylglucosamine enolpyruvate => NAD + UDP-MurNAc in the cytosol. UDP-N-acetylmuramate:NADP+ oxidoreductase (EC 1.3.1.98, 1.1.1.158), encoded by HFBJIN_24705.
- ATP + L-Alanine + UDP-MurNAc => Phosphate + H+ + ADP + UDP-N-acetylmuramoyl-L-alanine in the cytosol. UDP-N-acetylmuramate:L-alanine ligase (ADP-forming) (EC 6.3.2.8), encoded by HFBJIN_00440.
- H+ + NADPH + UDP-N-acetylglucosamine enolpyruvate => NADP + UDP-MurNAc in the cytosol. UDP-N-acetylmuramate:NADP+ oxidoreductase (EC 1.3.1.98, 1.1.1.158), encoded by HFBJIN_24705.

Subsystem: UDP-N-acetylmuramoyl-pentapeptide biosynthesis II (lysine-containing)